A KEGG organism pathway
Organism: Bacillus sp. 1NLA3E (Prokaryotes > Bacteria > Bacilli > Bacillus)
Genes are placed on KEGG's reference pathway by orthology. The organism may not use every step.

Reactions:
Urea => CO2. Urea + H2O <=> CO2 + 2 Ammonia (R00131, EC 3.5.1.5). Catalysed by urease subunit alpha: ureC (B1NLA3E_08080); urease subunit beta: ureB (B1NLA3E_08075); urease subunit gamma: B1NLA3E_08070.
Urea => Urea-1-carboxylate. ATP + Urea + HCO3- <=> ADP + Orthophosphate + Urea-1-carboxylate (R00774, EC 6.3.4.6). Catalysed by urea/guanidine carboxylase: B1NLA3E_10040.
Urea-1-carboxylate => CO2. Urea-1-carboxylate + H2O <=> 2 CO2 + 2 Ammonia (R00005, EC 3.5.1.54). Catalysed by allophanate hydrolase: B1NLA3E_10035.
Urea => HCO3-. Urea + 2 H2O <=> HCO3- + 2 Ammonia (R13420, EC 3.5.1.5). Catalysed by urease subunit alpha: ureC; urease subunit beta: ureB; urease subunit gamma: B1NLA3E_08070.
ATP + Guanidine + HCO3- <=> ADP + Orthophosphate + Carboxyguanidine (R13626, EC 6.3.4.26). Catalysed by urea/guanidine carboxylase: B1NLA3E_10040.
Carboxyguanidine + H2O <=> Urea-1-carboxylate + Ammonia (R13628, EC 3.5.1.140). Catalysed by carboxyguanidine deiminase: B1NLA3E_10050; carboxyguanidine deiminase: B1NLA3E_10045.

This pathway is Atrazine degradation - Bacillus sp. 1NLA3E.
KEGG pathway baci00791
Class: Metabolism > Xenobiotics biodegradation and metabolism
